Achromobacter xylosoxidans GCA_027529565.1 (cristalzucsd/Achromobacter_xylosoxidans): Tyrosine, Tryptophan, and Phenylalanine Metabolism
Organism: Achromobacter xylosoxidans
22 reactions and 40 genes.
The model file names no subsystems; reactions are grouped by the subsystem or pathway that their identifiers have in BiGG, VMH, KEGG or MetaCyc, so a group may be only a fragment of its pathway.

1. 3-deoxy-D-arabino-heptulosonate 7-phosphate synthetase (DDPA), EC 2.5.1.54
   Phosphoenolpyruvate + D-Erythrose 4-phosphate + H2O → Phosphate + 2-Dehydro-3-deoxy-D-arabino-heptonate 7-phosphate  (cytoplasm)
   Genes: G_MCZ8391196__46__1 or G_MCZ8389992__46__1

2. 3-dehydroquinate synthase (DHQS), EC 4.2.3.4
   2-Dehydro-3-deoxy-D-arabino-heptonate 7-phosphate → Phosphate + 3-Dehydroquinate  (cytoplasm)
   Genes: G_MCZ8391071__46__1

3. 3-dehydroquinate dehydratase, irreversible (DHQTi), EC 4.2.1.10
   3-Dehydroquinate → 3-Dehydroshikimate + H2O  (cytoplasm)
   Genes: G_MCZ8393780__46__1

4. Shikimate dehydrogenase (SHK3Dr), EC 1.1.1.25, 1.1.1.282
   H+ + 3-Dehydroshikimate + NADPH ⇌ Shikimate + NADP+  (cytoplasm)
   Genes: G_MCZ8393769__46__1 or G_MCZ8393769__46__1 or G_MCZ8390098__46__1 or G_MCZ8393931__46__1

5. Shikimate kinase (SHKK), EC 2.7.1.71
   Shikimate + ATP → H+ + ADP + Shikimate 5-phosphate  (cytoplasm)
   Genes: G_MCZ8391072__46__1

6. 3-phosphoshikimate 1-carboxyvinyltransferase (PSCVT), EC 2.5.1.19
   Phosphoenolpyruvate + Shikimate 5-phosphate ⇌ Phosphate + 5-O-(1-Carboxyvinyl)-3-phosphoshikimate  (cytoplasm)
   Genes: G_MCZ8390584__46__1

7. Chorismate synthase (CHORS), EC 4.2.3.5
   5-O-(1-Carboxyvinyl)-3-phosphoshikimate → Phosphate + Chorismate  (cytoplasm)
   Genes: G_MCZ8392322__46__1

8. Anthranilate synthase (ANS), EC 4.1.3.27
   Chorismate + L-Glutamine → H+ + L-Glutamate + Anthranilate + Pyruvate  (cytoplasm)
   Genes: G_MCZ8389296__46__1 and (G_MCZ8389295__46__1 or G_MCZ8389295__46__1 or G_MCZ8389295__46__1)

9. Anthranilate phosphoribosyltransferase (ANPRT), EC 2.4.2.18
   Anthranilate + 5-Phospho-alpha-D-ribose 1-diphosphate → N-(5-Phospho-D-ribosyl)anthranilate + Diphosphate  (cytoplasm)
   Genes: G_MCZ8389297__46__1

10. Phosphoribosylanthranilate isomerase (irreversible) (PRAIi), EC 5.3.1.24
   N-(5-Phospho-D-ribosyl)anthranilate → 1-(2-Carboxyphenylamino)-1-deoxy-D-ribulose 5-phosphate  (cytoplasm)
   Genes: G_MCZ8393442__46__1 or G_MCZ8393442__46__1

11. Indole-3-glycerol-phosphate synthase (IGPS), EC 4.1.1.48
   H+ + 1-(2-Carboxyphenylamino)-1-deoxy-D-ribulose 5-phosphate → C'-(3-Indolyl)-glycerol 3-phosphate + H2O + CO2  (cytoplasm)
   Genes: G_MCZ8389298__46__1

12. Tryptophan synthase (indoleglycerol phosphate) (TRPS3), EC 4.1.2.8, 4.2.1.20
   C'-(3-Indolyl)-glycerol 3-phosphate → Glyceraldehyde 3-phosphate + Indole  (cytoplasm)
   Genes: (G_MCZ8392864__46__1 or G_MCZ8393680__46__1) and (G_MCZ8393679__46__1 or G_MCZ8392863__46__1)

13. Tryptophanase (L-tryptophan) (TRPAS2), EC 4.1.99.1
   L-Tryptophan + H2O ⇌ Ammonium + Indole + Pyruvate  (cytoplasm)
   Genes: G_MCZ8390533__46__1

14. Tryptophan synthase (indole) (TRPS2), EC 4.2.1.122, 4.2.1.20
   L-Serine + Indole → L-Tryptophan + H2O  (cytoplasm)
   Genes: (G_MCZ8393680__46__1 or G_MCZ8392864__46__1) and (G_MCZ8393679__46__1 or G_MCZ8392863__46__1)

15. Tryptophan synthase (indoleglycerol phosphate) (TRPS1), EC 4.2.1.20
   L-Serine + C'-(3-Indolyl)-glycerol 3-phosphate → Glyceraldehyde 3-phosphate + L-Tryptophan + H2O  (cytoplasm)
   Genes: (G_MCZ8393680__46__1 or G_MCZ8392864__46__1) and (G_MCZ8393679__46__1 or G_MCZ8392863__46__1)

16. Phenylalanine transaminase (PHETA1), EC 2.6.1.57, 2.6.1.5, 2.6.1.9, 2.6.1.1
   2-Oxoglutarate + L-Phenylalanine ⇌ Phenylpyruvate + L-Glutamate  (cytoplasm)
   Genes: G_MCZ8394296__46__1 or G_MCZ8388937__46__1 or G_MCZ8393495__46__1 or G_MCZ8393079__46__1 or G_MCZ8389676__46__1 or G_MCZ8389676__46__1 or G_MCZ8393598__46__1 or G_MCZ8390884__46__1 or G_MCZ8391795__46__1 or G_MCZ8390126__46__1 or G_MCZ8392095__46__1 or G_MCZ8392095__46__1 or G_MCZ8391504__46__1 or G_MCZ8392911__46__1 or G_MCZ8390586__46__1 or G_MCZ8390860__46__1 or G_MCZ8391337__46__1 or G_MCZ8392283__46__1

17. Tyrosine transaminase (TYRTA), EC 2.6.1.57, 2.6.1.5, 2.6.1.9, 2.6.1.1
   2-Oxoglutarate + L-Tyrosine ⇌ 3-(4-Hydroxyphenyl)pyruvate + L-Glutamate  (cytoplasm)
   Genes: G_MCZ8390860__46__1 or G_MCZ8388914__46__1

18. Prephenate dehydratase (PPNDH), EC 4.2.1.91, 4.2.1.51
   H+ + Prephenate ⇌ Phenylpyruvate + H2O + CO2  (cytoplasm)
   Genes: G_MCZ8392023__46__1

19. Chorismate mutase (CHORM), EC 5.4.99.5
   Chorismate → Prephenate  (cytoplasm)
   Genes: G_MCZ8390587__46__1

20. Prephenate dehydrogenase (PPND), EC 1.3.1.12
   NAD+ + Prephenate → 3-(4-Hydroxyphenyl)pyruvate + NADH + CO2  (cytoplasm)
   Genes: G_MCZ8390585__46__1

21. Quinate dehydrogenase (NADP) (QUINDHyi)
   NADP+ + Quinate → 2 H+ + 3-Dehydroquinate + NADPH  (cytoplasm)
   Genes: G_MCZ8393931__46__1

22. Quinate dehydrogenase (QUINDH), EC 1.1.1.24, 1.1.1.282
   NAD+ + Quinate → 2 H+ + 3-Dehydroquinate + NADH  (cytoplasm)
   Genes: G_MCZ8393931__46__1

Genes: G_MCZ8393769__46__1, G_MCZ8390098__46__1, G_MCZ8393931__46__1, G_MCZ8390533__46__1, G_MCZ8393680__46__1, G_MCZ8392864__46__1, G_MCZ8393679__46__1, G_MCZ8392863__46__1, G_MCZ8390584__46__1, G_MCZ8389296__46__1, G_MCZ8389295__46__1, G_MCZ8389297__46__1, G_MCZ8392322__46__1, G_MCZ8389298__46__1, G_MCZ8393780__46__1, G_MCZ8391196__46__1, G_MCZ8389992__46__1, G_MCZ8394296__46__1, G_MCZ8388937__46__1, G_MCZ8393495__46__1, G_MCZ8393079__46__1, G_MCZ8389676__46__1, G_MCZ8393598__46__1, G_MCZ8390884__46__1, G_MCZ8391795__46__1, G_MCZ8390126__46__1, G_MCZ8392095__46__1, G_MCZ8391504__46__1, G_MCZ8392911__46__1, G_MCZ8390586__46__1, G_MCZ8390860__46__1, G_MCZ8391337__46__1, G_MCZ8392283__46__1, G_MCZ8390585__46__1, G_MCZ8393442__46__1, G_MCZ8388914__46__1, G_MCZ8391072__46__1, G_MCZ8391071__46__1, G_MCZ8390587__46__1, G_MCZ8392023__46__1